Glutathione metabolism in Bifidobacterium animalis subsp. lactis (strain Bl-04 / DGCC2908 / RB 4825 / SD5219)
Subsystem of Path2Models BMID000000141328, a genome-scale metabolic model of Bifidobacterium animalis subsp. lactis (strain Bl-04 / DGCC2908 / RB 4825 / SD5219). It holds 6 reactions and 5 genes.
The model assigns no subsystems; reactions are grouped by the KEGG pathway of their KEGG reaction, so a group may be only a fragment of its pathway. Arrows are two-way because the pipeline did not curate directions.

1. 6-phospho-D-gluconate:NADP+ 2-oxidoreductase (decarboxylating) (MNXR2793_i), EC 1.1.1.-, 1.1.1.44
   CO(2) + D-ribulose 5-phosphate(2-) + NADPH ⇌ 6-phosphonatooxy-D-gluconate + NADP(+)  (intracellular)
   Genes: Balac_1041

2. D-glucose-6-phosphate:NADP+ 1-oxidoreductase (MNXR2456_i), EC 1.1.1.49
   H(+) + 6-O-phosphono-D-glucono-1,5-lactone + NADPH ⇌ NADP(+) + beta-D-glucose 6-phosphate(2-)  (intracellular)
   Genes: Balac_1038

3. Isocitrate:NADP+ oxidoreductase (decarboxylating) (MNXR31729_i), EC 1.1.1.42
   CO(2) + 2-oxoglutarate + NADPH ⇌ NADP(+) + isocitrate(3-)  (intracellular)
   Genes: Balac_0768

4. R04951 (MNXR15854_i), EC 3.4.11.1, 3.4.11.2, 3.4.11.23, 3.4.13.-
   H2O + R-S-Cysteinylglycine ⇌ S-alkyl-L-cysteine + glycine  (intracellular)
   Genes: Balac_1327

5. L-cysteinylglycine dipeptidase (MNXR718_i), EC 3.4.11.1, 3.4.11.2, 3.4.11.23, 3.4.13.-, 3.4.13.18, 3.4.13.3
   H2O + L-cysteinylglycine ⇌ glycine + L-cysteine zwitterion  (intracellular)
   Genes: Balac_1327

6. L-glutamate:L-cysteine gamma-ligase (ADP-forming) (MNXR32879_i), EC 6.3.2.2
   H(+) + L-gamma-glutamyl-L-cysteinate(1-) + ADP + phosphate ⇌ ATP + L-cysteine zwitterion + L-glutamate  (intracellular)
   Genes: Balac_1309